# Cardiolipin Biosynthesis CL(i-13:0/14:0/i-16:0/23:0) (SMP0310691, PW316348)

Organism: Mus musculus
Category: Metabolite Pathway / Metabolic
Propagated by homology from PW233296

## Summary
Cardiolipin (CL) is an important component of the inner mitochondrial membrane where it constitutes about 20% of the total lipid composition. It is essential for the optimal function of numerous enzymes that are involved in mitochondrial energy metabolism (Wikipedia). Cardiolipin biosynthesis occurs mainly in the mitochondria, but there also exists an alternative synthesis route for CDP-diacylglycerol that takes place in the endoplasmic reticulum. This second route may supplement this pathway. All membrane-localized enzymes are coloured dark green in the image. First, dihydroxyacetone phosphate (or glycerone phosphate) from glycolysis is used by the cytosolic enzyme glycerol-3-phosphate dehydrogenase [NAD(+)] to synthesize sn-glycerol 3-phosphate. Second, the mitochondrial outer membrane enzyme glycerol-3-phosphate acyltransferase esterifies an acyl-group to the sn-1 position of sn-glycerol 3-phosphate to form 1-acyl-sn-glycerol 3-phosphate (lysophosphatidic acid or LPA). Third, the enzyme 1-acyl-sn-glycerol-3-phosphate acyltransferase converts LPA into phosphatidic acid (PA or 1,2-diacyl-sn-glycerol 3-phosphate) by esterifying an acyl-group to the sn-2 position of the glycerol backbone. PA is then transferred to the inner mitochondrial membrane to continue cardiolipin synthesis. Fourth, magnesium-dependent phosphatidate cytidylyltransferase catalyzes the conversion of PA into CDP-diacylglycerol. Fifth, CDP-diacylglycerol--glycerol-3-phosphate 3-phosphatidyltransferase synthesizes phosphatidylglycerophosphate (PGP). Sixth, phosphatidylglycerophosphatase and protein-tyrosine phosphatase dephosphorylates PGP to form phosphatidylglycerol (PG). Last, cardiolipin synthase catalyzes the synthesis of cardiolipin by transferring a phosphatidyl group from a second CDP-diacylglycerol to PG. It requires a divalent metal cation cofactor.

## Proteins
Glycerol-3-phosphate dehydrogenase [NAD(+)], cytoplasmic (Gpd1, P13707); Glycerol-3-phosphate dehydrogenase [NAD(+)], cytoplasmic (Gpd1, Q5DTS5); 1-Acyl-sn-glycerol-3-phosphate acyltransferase epsilon (Agpat5, Q9D1E8); 1-acyl-sn-glycerol-3-phosphate acyltransferase epsilon (Agpat5, Q8CGN6); Phosphatidate cytidylyltransferase 2 (Cds2, Q99L43); Phosphatidate cytidylyltransferase 2 (Cds2, Q6NSU1); CDP-diacylglycerol--glycerol-3-phosphate 3-phosphatidyltransferase, mitochondrial (Pgs1, Q8BHF7); CDP-diacylglycerol--glycerol-3-phosphate 3-phosphatidyltransferase, mitochondrial (Pgs1, Q8R4R7); Phosphatidylglycerophosphatase and protein-tyrosine phosphatase 1 (Ptpmt1, Q66GT5); Phosphatidylglycerophosphatase and protein-tyrosine phosphatase 1 (Ptpmt1, Q9D622); Glycerol-3-phosphate acyltransferase; Cardiolipin synthase

## Genes in the diagram
Gpam, Crls1

## Metabolites
Coenzyme A; Cytidine monophosphate; Cytidine triphosphate; Dihydroxyacetone phosphate; Glycerol 3-phosphate; Hydrogen Ion; Isotridecanoyl-CoA; LysoPA(i-13:0/0:0); NAD; NADH; PG(16:0/16:0); Phosphate; Pyrophosphate; Tetradecanoyl-CoA ; Water

## Reactions among these elements
1. Dihydroxyacetone phosphate + NADH => Glycerol 3-phosphate + NAD; catalyst: Glycerol-3-phosphate dehydrogenase [NAD(+)], cytoplasmic (Gpd1)
2. Isotridecanoyl-CoA + Glycerol 3-phosphate => Coenzyme A + LysoPA(i-13:0/0:0); catalyst: Glycerol-3-phosphate acyltransferase

## References
PMID 3027100, PMID 3755721, PMID 3015943, PMID 1721057, PMID 16682971, PMID 16141072